# Cardiolipin Biosynthesis CL(18:2(9Z,12Z)/18:2(9Z,12Z)/18:0/18:1(9Z)) (PW301119)

Organism: Mus musculus
Category: Metabolic
Propagated by homology from PW219344

## Summary
Cardiolipin (CL) is an important component of the inner mitochondrial membrane where it constitutes about 20% of the total lipid composition. It is essential for the optimal function of numerous enzymes that are involved in mitochondrial energy metabolism (Wikipedia). Cardiolipin biosynthesis occurs mainly in the mitochondria, but there also exists an alternative synthesis route for CDP-diacylglycerol that takes place in the endoplasmic reticulum. This second route may supplement this pathway. All membrane-localized enzymes are coloured dark green in the image. First, dihydroxyacetone phosphate (or glycerone phosphate) from glycolysis is used by the cytosolic enzyme glycerol-3-phosphate dehydrogenase [NAD(+)] to synthesize sn-glycerol 3-phosphate. Second, the mitochondrial outer membrane enzyme glycerol-3-phosphate acyltransferase esterifies an acyl-group to the sn-1 position of sn-glycerol 3-phosphate to form 1-acyl-sn-glycerol 3-phosphate (lysophosphatidic acid or LPA). Third, the enzyme 1-acyl-sn-glycerol-3-phosphate acyltransferase converts LPA into phosphatidic acid (PA or 1,2-diacyl-sn-glycerol 3-phosphate) by esterifying an acyl-group to the sn-2 position of the glycerol backbone. PA is then transferred to the inner mitochondrial membrane to continue cardiolipin synthesis. Fourth, magnesium-dependent phosphatidate cytidylyltransferase catalyzes the conversion of PA into CDP-diacylglycerol. Fifth, CDP-diacylglycerol--glycerol-3-phosphate 3-phosphatidyltransferase synthesizes phosphatidylglycerophosphate (PGP). Sixth, phosphatidylglycerophosphatase and protein-tyrosine phosphatase dephosphorylates PGP to form phosphatidylglycerol (PG). Last, cardiolipin synthase catalyzes the synthesis of cardiolipin by transferring a phosphatidyl group from a second CDP-diacylglycerol to PG. It requires a divalent metal cation cofactor.

## Reactions among these elements
1. Dihydroxyacetone phosphate + NADH => Glycerol 3-phosphate + NAD; catalyst: Glycerol-3-phosphate dehydrogenase [NAD(+)], cytoplasmic (Gpd1)
2. Linoleoyl-CoA + Glycerol 3-phosphate => Coenzyme A + LysoPA(18:2(9Z,12Z)/0:0); catalyst: Glycerol-3-phosphate acyltransferase (Gpam), glycerol-3-phosphate acyltransferase
3. LysoPA(18:2(9Z,12Z)/0:0) + Linoleoyl-CoA => PA(18:2(9Z,12Z)/18:2(9Z,12Z)) + Coenzyme A; catalyst: 1-Acyl-sn-glycerol-3-phosphate acyltransferase epsilon (Agpat5)
4. Cytidine triphosphate + PA(18:2(9Z,12Z)/18:2(9Z,12Z)) => Pyrophosphate + CDP-DG(18:2(9Z,12Z)/18:2(9Z,12Z)); catalyst: Phosphatidate cytidylyltransferase 2 (Cds2)
5. CDP-DG(18:2(9Z,12Z)/18:2(9Z,12Z)) + Glycerol 3-phosphate => PGP(18:2(9Z,12Z)/18:2(9Z,12Z)) + Cytidine monophosphate; catalyst: CDP-diacylglycerol--glycerol-3-phosphate 3-phosphatidyltransferase, mitochondrial (Pgs1)

## Proteins
Glycerol-3-phosphate dehydrogenase [NAD(+)], cytoplasmic (Gpd1, P13707); Glycerol-3-phosphate dehydrogenase [NAD(+)], cytoplasmic (Gpd1, Q5DTS5); 1-Acyl-sn-glycerol-3-phosphate acyltransferase epsilon (Agpat5, Q9D1E8); 1-acyl-sn-glycerol-3-phosphate acyltransferase epsilon (Agpat5, Q8CGN6); Phosphatidate cytidylyltransferase 2 (Cds2, Q99L43); Phosphatidate cytidylyltransferase 2 (Cds2, Q6NSU1); CDP-diacylglycerol--glycerol-3-phosphate 3-phosphatidyltransferase, mitochondrial (Pgs1, Q8BHF7); CDP-diacylglycerol--glycerol-3-phosphate 3-phosphatidyltransferase, mitochondrial (Pgs1, Q8R4R7); Phosphatidylglycerophosphatase and protein-tyrosine phosphatase 1 (Ptpmt1, Q66GT5); Phosphatidylglycerophosphatase and protein-tyrosine phosphatase 1 (Ptpmt1, Q9D622); Glycerol-3-phosphate acyltransferase; Cardiolipin synthase

## Genes in the diagram
Gpam, Crls1

## Metabolites
CDP-DG(18:0/18:1(9Z)); CDP-DG(18:2(9Z,12Z)/18:2(9Z,12Z)); Coenzyme A; Cytidine monophosphate; Cytidine triphosphate; Dihydroxyacetone phosphate; Glycerol 3-phosphate; Hydrogen Ion; Linoleoyl-CoA; LysoPA(18:2(9Z,12Z)/0:0); NAD; NADH; PA(18:2(9Z,12Z)/18:2(9Z,12Z)); PG(16:0/16:0); PGP(18:2(9Z,12Z)/18:2(9Z,12Z)); Phosphate; Pyrophosphate; Water